De Novo Triacylglycerol Biosynthesis TG(18:0/22:1(13Z)/18:1(11Z)) (SMP0018538, PW019413)

Organism: Homo sapiens
Category: Metabolite Pathway / Metabolic

Description:
A triglyceride (TG, triacylglycerol, TAG, or triacylglyceride) is an ester derived from glycerol and three fatty acids. Triglycerides are the main constituents of body fat in humans and other animals, as well as vegetable fat. They are also present in the blood to enable the bidirectional transference of adipose fat and blood glucose from the liver, and are a major component of human skin oils. (Wikipedia) De novo biosynthesis of triglycerides is also known as the phosphatidic acid pathway, and it is mainly associated with the liver and adipose tissue. All membrane-localized enzymes are coloured dark green in the image. First, dihydroxyacetone phosphate (or glycerone phosphate) from glycolysis is used by the cytosolic enzyme glycerol-3-phosphate dehydrogenase [NAD(+)] to synthesize sn-glycerol 3-phosphate. Second, the mitochondrial outer membrane enzyme glycerol-3-phosphate acyltransferase esterifies an acyl-group to the sn-1 position of sn-glycerol 3-phosphate to form 1-acyl-sn-glycerol 3-phosphate (lysophosphatidic acid or LPA). The next three steps are localized to the endoplasmic reticulum membrane. The enzyme 1-acyl-sn-glycerol-3-phosphate acyltransferase converts LPA into phosphatidic acid (1,2-diacyl-sn-glycerol 3-phosphate) by esterifying an acyl-group to the sn-2 position of the glycerol backbone. Next, magnesium-dependent phosphatidate phosphatase catalyzes the conversion of phosphatidic acid into diacylglycerol. Last, the enzyme diacylglycerol O-acyltransferase synthesizes triacylglycerol from diacylglycerol and a fatty acyl-CoA.

Reactions:
1. NADH + Dihydroxyacetone phosphate + Hydrogen Ion => NAD + Glycerol 3-phosphate; enzyme: Glycerol-3-phosphate dehydrogenase [NAD(+)], cytoplasmic (GPD1)
2. Stearoyl-CoA + Glycerol 3-phosphate => Coenzyme A + LPA(18:0/0:0); enzyme: Glycerol-3-phosphate acyltransferase 1, mitochondrial (GPAM)
3. LPA(18:0/0:0) + Erucoyl-CoA => Coenzyme A + PA(18:0/22:1(13Z)); enzyme: 1-acyl-sn-glycerol-3-phosphate acyltransferase alpha (AGPAT1)
4. Water + PA(18:0/22:1(13Z)) => DG(18:0/22:1(13Z)/0:0) + Phosphate; enzyme: Phosphatidate phosphatase LPIN1 (LPIN1)
5. DG(18:0/22:1(13Z)/0:0) + cis-Vaccenoyl-CoA => TG(18:0/22:1(13Z)/18:1(11Z)) + Coenzyme A; enzyme: Diacylglycerol O-acyltransferase 1 (DGAT1)

Linked pathways:
Glycolysis via Dihydroxyacetone phosphate

Proteins:
Glycerol-3-phosphate acyltransferase 1, mitochondrial (GPAM, Q9HCL2); Glycerol-3-phosphate dehydrogenase [NAD(+)], cytoplasmic (GPD1, P21695); 1-acyl-sn-glycerol-3-phosphate acyltransferase alpha (AGPAT1, Q99943); Diacylglycerol O-acyltransferase 1 (DGAT1, O75907); Phosphatidate phosphatase LPIN1 (LPIN1, Q14693)

Metabolites:
Coenzyme A; DG(18:0/22:1(13Z)/0:0); Dihydroxyacetone phosphate; Erucoyl-CoA; Glycerol 3-phosphate; Hydrogen Ion; LPA(18:0/0:0); NAD; NADH; PA(18:0/22:1(13Z)); Phosphate; Stearoyl-CoA; TG(18:0/22:1(13Z)/18:1(11Z)); Water; cis-Vaccenoyl-CoA

References:
PMID 18238778, PMID 21873652, PMID 16214399, PMID 8944226, PMID 24549054, PMID 7772607, PMID 14702039, PMID 17974005